658661.0 (lanl/friendlyNets): Purine metabolism
Organism: Parabacteroides sp. D25
67 reactions and 49 genes.
The model file names no subsystems; reactions are grouped by the subsystem or pathway that their identifiers have in BiGG, VMH, KEGG or MetaCyc, so a group may be only a fragment of its pathway.

reaction | equation | compartment | EC | gene rule | PMID
rxn01962_c0: XTP pyrophosphohydrolase | XTP + H2O -> XMP + PPi + 2 H+ | cytosol | 3.6.1.-, 3.6.1.19, 3.6.1.66 | EKN31449.1 | -
rxn00917_c0: Xanthosine-5'-phosphate:L-glutamine amido-ligase (AMP-forming) | H2O + ATP + L-Glutamine + XMP -> PPi + AMP + L-Glutamate + 3 H+ + GMP | cytosol | 6.3.5.2 | EKN29974.1 or EKN29973.1 or EKN29974.1 or EKN29973.1 | -
rxn00913_c0: Guanosine 5'-monophosphate phosphohydrolase | GMP + H2O -> Guanosine + Phosphate | cytosol | 3.1.3.5 | EKN30006.1 or EKN25433.1 or EKN26548.1 | -
rxn01548_c0: guanosine:phosphate alpha-D-ribosyltransferase | Phosphate + Guanosine <-> Guanine + Ribose 1-phosphate | cytosol | 2.4.2.1, 2.4.2.15 | EKN29114.1 or EKN30996.1 | -
rxn00915_c0: GMP:diphosphate 5-phospho-alpha-D-ribosyltransferase | PRPP + Guanine -> PPi + H+ + GMP | cytosol | 2.4.2.22, 2.4.2.7, 2.4.2.8 | EKN29846.1 | -
rxn00239_c0: ATP:GMP phosphotransferase | ATP + H+ + GMP <-> ADP + GDP | cytosol | 2.7.4.8 | EKN25960.1 | -
rxn01446_c0: Deoxyguanosine:orthophosphate ribosyltransferase | Phosphate + Deoxyguanosine <-> Guanine + deoxyribose-1-phosphate | cytosol | 2.4.2.1, 2.4.2.4 | EKN29114.1 or EKN30996.1 | -
rxn01225_c0: Guanine aminohydrolase | H2O + H+ + Guanine -> NH3 + XAN | cytosol | 3.5.4.3 | EKN29161.1 | -
rxn01545_c0: Xanthosine ribohydrolase | Xanthosine + H2O <-> D-Ribose + XAN | cytosol | 3.2.2.1, 3.2.2.8 | EKN32117.1 | -
rxn01299_c0: Inosine ribohydrolase | H2O + Inosine <-> D-Ribose + HYXN | cytosol | 3.2.2.1, 3.2.2.2, 3.2.2.8 | EKN32117.1 | -
rxn01226_c0: Guanosine ribohydrolase | H2O + Guanosine <-> D-Ribose + Guanine | cytosol | 3.2.2.1, 3.2.2.8 | EKN32117.1 | -
rxn00836_c0: IMP:diphosphate phospho-D-ribosyltransferase | PRPP + HYXN -> IMP + PPi + H+ | cytosol | 2.4.2.8 | EKN29846.1 | -
rxn00838_c0: IMP:L-aspartate ligase (GDP-forming) | GTP + L-Aspartate + IMP -> Phosphate + GDP + 2 H+ + Adenylosuccinate | cytosol | 6.3.4.4 | EKN28098.1 | -
rxn00800_c0: N6-(1,2-dicarboxyethyl)AMP AMP-lyase (fumarate-forming) | Adenylosuccinate <-> AMP + Fumarate | cytosol | 4.3.2.2 | EKN28155.1 or EKN28155.1 | -
rxn03136_c0: 1-(5'-Phosphoribosyl)-5-amino-4-(N-succinocarboxamide)-imidazole AMP-lyase | SAICAR <-> H+ + Fumarate + AICAR | cytosol | 4.3.2.2 | EKN28155.1 | -
rxn03137_c0: 10-Formyltetrahydrofolate:5'-phosphoribosyl-5-amino-4-imidazolecarboxamide formyltransferase | 10-Formyltetrahydrofolate + AICAR <-> Tetrahydrofolate + FAICAR | cytosol | 2.1.2.3 | EKN29859.1 | -
rxn03004_c0: 10-Formyltetrahydrofolate:5'-phosphoribosylglycinamide formyltransferase | 10-Formyltetrahydrofolate + GAR <-> H+ + Tetrahydrofolate + N-Formyl-GAR | cytosol | 2.1.2.2 | EKN25529.1 | -
rxn03084_c0: 5'-Phosphoribosylformylglycinamide:L-glutamine amido-ligase (ADP-forming) | H2O + ATP + L-Glutamine + N-Formyl-GAR -> ADP + Phosphate + L-Glutamate + H+ + 5'-Phosphoribosylformylglycinamidine | cytosol | 6.3.5.3 | EKN26642.1 and EKN26642.1 | -
rxn02937_c0: 2-(Formamido)-N1-(5-phosphoribosyl)acetamidine cyclo-ligase (ADP-forming) | 5'-Phosphoribosylformylglycinamidine + ATP -> AIR + ADP + Phosphate + H+ | cytosol | 6.3.3.1 | EKN31014.1 | -
rxn00832_c0: IMP 1,2-hydrolase (decyclizing) | H2O + IMP <-> FAICAR | cytosol | 2.1.2.3, 3.5.4.10 | EKN29859.1 | -
rxn00831_c0: Inosine 5'-monophosphate phosphohydrolase | H2O + IMP -> Phosphate + Inosine | cytosol | 3.1.3.5, 3.1.3.99 | EKN26548.1 or EKN30006.1 or EKN25433.1 | -
rxn01358_c0: inosine:phosphate alpha-D-ribosyltransferase | Inosine + Phosphate <-> Ribose 1-phosphate + HYXN | cytosol | 2.4.2.1, 2.4.2.15 | EKN29114.1 or EKN30996.1 | -
rxn01985_c0: Deoxyinosine:orthophosphate ribosyltransferase | Phosphate + Deoxyinosine <-> HYXN + deoxyribose-1-phosphate | cytosol | 2.4.2.1, 2.4.2.4 | EKN29114.1 or EKN30996.1 | -
rxn01859_c0: Deoxyadenosine:orthophosphate ribosyltransferase | Phosphate + Deoxyadenosine <-> deoxyribose-1-phosphate + Adenine | cytosol | 2.4.2.1 | EKN29114.1 or EKN30996.1 | -
rxn00926_c0: Adenine aminohydrolase | Adenine + H2O + H+ -> NH3 + HYXN | cytosol | 3.5.4.2 | EKN31479.1 | -
rxn00131_c0: AMP phosphoribohydrolase | H2O + AMP <-> ribose-5-phosphate + Adenine | cytosol | 3.2.2.4 | EKN29149.1 | -
rxn01138_c0: Adenosine:phosphate alpha-D-ribosyltransferase | Phosphate + Adenosine <-> Adenine + Ribose 1-phosphate | cytosol | 2.4.2.1 | EKN29114.1 or EKN30996.1 | -
rxn01649_c0: Xanthosine:orthophosphate ribosyltransferase | Phosphate + Xanthosine <-> XAN + Ribose 1-phosphate | cytosol | 2.4.2.-, 2.4.2.1 | EKN29114.1 or EKN30996.1 | -
rxn01544_c0: XMP:pyrophosphate phosphoribosyltransferase | PRPP + XAN -> PPi + H+ + XMP | cytosol | 2.4.2.22, 2.4.2.8 | EKN27182.1 | -
rxn01961_c0: Xanthosine 5'-phosphate phosphohydrolase | H2O + XMP -> Phosphate + Xanthosine | cytosol | 3.1.3.5 | EKN26548.1 or EKN30006.1 or EKN25433.1 | -
rxn00834_c0: IMP:NAD+ oxidoreductase | H2O + NAD + IMP <-> NADH + H+ + XMP | cytosol | 1.1.1.205 | EKN30685.1 or EKN24625.1 | -
rxn00242_c0: guanosine-3',5'-bis(diphosphate) 3'-diphosphohydrolase | Guanosine 3',5'-bis(diphosphate) + H2O -> PPi + GDP | cytosol | 3.1.7.2 | EKN26630.1 | -
rxn00097_c0: ATP:AMP phosphotransferase | ATP + AMP + H+ <-> 2 ADP | cytosol | 2.7.4.3 | EKN29847.1 | -
rxn05234_c0: 2'-Deoxyguanosine 5'-triphosphate:oxydized-thioredoxin 2'-oxidoreductase | GTP + trdrd -> H2O + dGTP + trdox | cytosol | 1.17.4.2 | EKN31836.1 | -
rxn01354_c0: dGTP:pyruvate 2-O-phosphotransferase | dGTP + Pyruvate <-> dGDP + Phosphoenolpyruvate + H+ | cytosol | 2.7.1.40 | EKN31708.1 | -
rxn00840_c0: dATP:pyruvate 2-O-phosphotransferase | Pyruvate + dATP <-> Phosphoenolpyruvate + H+ + dADP | cytosol | 2.7.1.40 | EKN31708.1 | -
rxn01127_c0: ATP:dAMP phosphotransferase | dAMP + ATP + H+ <-> ADP + dADP | cytosol | 2.7.4.11, 2.7.4.3 | EKN29847.1 | -
rxn00839_c0: ATP:dADP phosphotransferase | ATP + dADP <-> ADP + dATP | cytosol | 2.7.4.6 | EKN27101.1 | -
rxn01509_c0: ATP:(d)GMP phosphotransferase | ATP + H+ + dGMP <-> ADP + dGDP | cytosol | 2.7.4.12, 2.7.4.8 | EKN25960.1 | -
rxn01353_c0: ATP:dGDP phosphotransferase | ATP + dGDP <-> ADP + dGTP | cytosol | 2.7.4.6 | EKN27101.1 | -
rxn01352_c0: dGTP triphosphohydrolase | H2O + dGTP <-> Deoxyguanosine + Triphosphate | cytosol | 3.1.5.1 | EKN31806.1 | -
rxn01351_c0: 2'-Deoxyguanosine 5'-triphosphate diphosphohydrolase | H2O + dGTP -> PPi + 2 H+ + dGMP | cytosol | 3.6.1.-, 3.6.1.19 | EKN28090.1 | -
rxn01445_c0: 2'-Deoxyguanosine 5'-monophosphate phosphohydrolase | dGMP + H2O -> Deoxyguanosine + Phosphate | cytosol | 3.1.3.5 | EKN26548.1 or EKN30006.1 or EKN25433.1 | -
rxn00790_c0: 5-phosphoribosylamine:diphosphate phospho-alpha-D-ribosyltransferase (glutamate-amidating) | H2O + L-Glutamine + PRPP -> 5-Phosphoribosylamine + PPi + L-Glutamate + H+ | cytosol | 2.4.2.14 | EKN32209.1 or EKN26120.1 | -
rxn02895_c0: 5-Phospho-D-ribosylamine:glycine ligase (ADP-forming) | ATP + Glycine + 5-Phosphoribosylamine -> ADP + Phosphate + H+ + GAR | cytosol | 6.3.4.13 | EKN31348.1 | -
rxn00237_c0: ATP:GDP phosphotransferase | ATP + GDP <-> ADP + GTP | cytosol | 2.7.4.6 | EKN27101.1 | -
rxn00132_c0: Adenosine 5'-monophosphate phosphohydrolase | H2O + AMP -> Phosphate + Adenosine | cytosol | 3.1.3.5 | EKN30006.1 or EKN25433.1 or EKN26548.1 | -
rxn05115_c0: 5-carboxyamino-1-(5-phospho-D-ribosyl)imidazole carboxymutase | 5-phosphoribosyl-5-carboxyaminoimidazole <-> 5'-Phosphoribosyl-4-carboxy-5-aminoimidazole | cytosol | 5.4.99.18 | EKN31628.1 | -
rxn03147_c0: 1-(5-Phosphoribosyl)-5-amino-4-carboxyimidazole:L-aspartate ligase (ADP-forming) | 5'-Phosphoribosyl-4-carboxy-5-aminoimidazole + ATP + L-Aspartate -> SAICAR + ADP + Phosphate + H+ | cytosol | 6.3.2.6 | EKN30460.1 | -
rxn00515_c0: ATP:IDP phosphotransferase | ATP + IDP <-> ADP + ITP | cytosol | 2.7.4.6 | EKN27101.1 | -
rxn00514_c0: Inosine 5'-triphosphate pyrophosphohydrolase | ITP + H2O -> PPi + 2 H+ + IMP | cytosol | 3.6.1.-, 3.6.1.19, 3.6.1.8 | EKN31449.1 | -
rxn00379_c0: ATP:sulfate adenylyltransferase | ATP + Sulfate -> PPi + APS | cytosol | 2.7.7.4 | EKN32382.1 or EKN32383.1 | -
rxn00361_c0: ATP:adenylylsulfate 3'-phosphotransferase | ATP + APS -> 3-phosphoadenylylsulfate + ADP + H+ | cytosol | 2.7.1.25 | EKN32381.1 | -
rxn00304_c0: GTP:pyruvate 2-O-phosphotransferase | Pyruvate + GTP -> GDP + Phosphoenolpyruvate + H+ | cytosol | 2.7.1.40 | EKN31708.1 | -
rxn00303_c0: ATP:GTP 3'-diphosphotransferase | ATP + GTP -> Guanosine 5'-triphosphate,3'-diphosphate + AMP + 2 H+ | cytosol | 2.7.6.5 | EKN30395.1 or EKN26630.1 | -
rxn00065_c0: ATP diphosphate-lyase (cyclizing; 3',5'-cyclic-AMP-forming) | ATP -> cAMP + PPi + H+ | cytosol | 4.6.1.1 | EKN32515.1 or EKN32514.1 | -
rxn02521_c0: 2',3'-Cyclic AMP 3'-nucleotidohydrolase | 2',3'-Cyclic AMP + H2O -> 3'-AMP + H+ | cytosol | 3.1.4.16 | EKN30006.1 or EKN25433.1 | -
rxn03483_c0: 2',3'-Cyclic GMP 3'-nucleotidohydrolase | 2',3'-Cyclic GMP + H2O -> Gp + H+ | cytosol | 3.1.4.16 | EKN30006.1 or EKN25433.1 | -
rxn00241_c0: GTP phosphohydrolase (vesicle-releasing) | H2O + GTP -> Phosphate + GDP + H+ | cytosol | 3.6.1.15, 3.6.1.5, 3.6.5.1 | EKN31805.1 | -
rxn01507_c0: 2'-Deoxyadenosine 5'-monophosphate phosphohydrolase | H2O + dAMP -> Phosphate + Deoxyadenosine | cytosol | 3.1.3.5 | EKN30006.1 or EKN25433.1 or EKN26548.1 | -
rxn00301_c0: GTP diphosphohydrolase (diphosphate-forming) | H2O + GTP -> PPi + 2 H+ + GMP | cytosol | 3.6.1.19, 3.6.1.8 | EKN28090.1 | -
rxn05233_c0: 2'-Deoxyguanosine 5'-diphosphate:oxidized-thioredoxin 2'-oxidoreductase | GDP + trdrd -> H2O + dGDP + trdox | cytosol | 1.17.4.1 | EKN30469.1 or EKN31923.1 or EKN30003.1 or EKN32308.1 or EKN26986.1 or EKN32058.1 or EKN30520.1 | -
rxn00063_c0: ATP diphosphohydrolase (diphosphate-forming) | H2O + ATP -> PPi + AMP + 2 H+ | cytosol | 3.6.1.8 | EKN28090.1 | -
rxn02517_c0: ATP:dIDP phosphotransferase | dIDP + ATP <-> ADP + dITP | cytosol | 2.7.4.6 | EKN27101.1 | -
rxn02518_c0: 2'-Deoxyinosine-5'-triphosphate pyrophosphohydrolase | dITP + H2O -> dIMP + PPi + 2 H+ | cytosol | 3.6.1.-, 3.6.1.19 | EKN31449.1 | -
rxn05232_c0: 2'-Deoxyadenosine 5'-triphosphate:oxydized-thioredoxin 2'-oxidoreductase | ATP + trdrd -> H2O + dATP + trdox | cytosol | 1.17.4.2 | EKN31836.1 | -
rxn04457_c0: rxn04457 | 5-Hydroxy-2-oxo-4-ureido-2,5-dihydro-1H-imidazole-5-carboxylate -> (R)-Allantoin + CO2 | cytosol | - | - | -

Genes: EKN29846.1, EKN29114.1, EKN30996.1, EKN28155.1, EKN31449.1, EKN32381.1, EKN26630.1, EKN29847.1, EKN31479.1, EKN30006.1, EKN25433.1, EKN26548.1, EKN29149.1, EKN31708.1, EKN29974.1, EKN29973.1, EKN31836.1, EKN32117.1, EKN32209.1, EKN26120.1, EKN27101.1, EKN28098.1, EKN31806.1, EKN25960.1, EKN30460.1, EKN27182.1, EKN29859.1, EKN31628.1, EKN31348.1, EKN32382.1, EKN32383.1, EKN30395.1, EKN32515.1, EKN32514.1, EKN31014.1, EKN30685.1, EKN24625.1, EKN31805.1, EKN28090.1, EKN26642.1, EKN30469.1, EKN31923.1, EKN30003.1, EKN32308.1, EKN26986.1, EKN32058.1, EKN30520.1, EKN29161.1, EKN25529.1